Pentose phosphate pathway in Bacillus pseudofirmus (strain OF4)
Subsystem of Path2Models BMID000000141890, a genome-scale metabolic model of Bacillus pseudofirmus (strain OF4). It holds 28 reactions and 36 genes.
The model assigns no subsystems; reactions are grouped by the KEGG pathway of their KEGG reaction, so a group may be only a fragment of its pathway. Arrows are two-way because the pipeline did not curate directions.

1. D-fructose-1,6-bisphosphate D-glyceraldehyde-3-phosphate-lyase (glycerone-phosphate-forming), EC 4.1.2.13
   D-fructofuranose 1,6-bisphosphate(4-) <=> D-glyceraldehyde 3-phosphate + glycerone phosphate  (intracellular)
   Genes: BpOF4_07010 or MetaCyc_GJI9_3824_MONOMER

2. 2-deoxy-D-ribose-5-phosphate acetaldehyde-lyase (D-glyceraldehyde-3-phosphate-forming), EC 4.1.2.4
   D-glyceraldehyde 3-phosphate + acetaldehyde <=> 2-deoxy-D-ribofuranose 5-phosphate(2-)  (intracellular)
   Genes: BpOF4_13380 or MetaCyc_GJI9_1143_MONOMER

3. R02750, EC 2.7.1.15
   H(+) + 2-deoxy-D-ribofuranose 5-phosphate(2-) + ADP <=> ATP + Deoxyribose  (intracellular)
   Genes: BpOF4_06350

4. 2-deoxy-D-ribose 1-phosphate 1,5-phosphomutase, EC 5.4.2.7
   2-deoxy-alpha-D-ribose 1-phosphate(2-) <=> 2-deoxy-D-ribofuranose 5-phosphate(2-)  (intracellular)
   Genes: BpOF4_14755 or MetaCyc_GJI9_1421_MONOMER

5. Sedoheptulose-7-phosphate:D-glyceraldehyde-3-phosphate glycolaldehyde transferase, EC 2.2.1.1
   sedoheptulose 7-phosphate(2-) + D-glyceraldehyde 3-phosphate <=> D-xylulose 5-phosphate(2-) + D-ribose 5-phosphate  (intracellular)
   Genes: BpOF4_19425 or MetaCyc_GJI9_2345_MONOMER

6. ATP:D-ribose-5-phosphate diphosphotransferase, EC 2.7.6.1
   H(+) + AMP + 5-phosphoribosyl diphosphate <=> ATP + D-ribose 5-phosphate  (intracellular)
   Genes: BpOF4_08225 or MetaCyc_GJI9_62_MONOMER

7. D-Ribose 1,5-phosphomutase, EC 5.4.2.2, 5.4.2.7
   alpha-D-ribose 1-phosphate(2-) <=> D-ribose 5-phosphate  (intracellular)
   Genes: BpOF4_14755 or BpOF4_11205 or MetaCyc_GJI9_1421_MONOMER

8. ATP:D-ribose 5-phosphotransferase, EC 2.7.1.15
   H(+) + ADP + D-ribose 5-phosphate <=> ATP + beta-D-ribose  (intracellular)
   Genes: BpOF4_06350

9. D-ribose-5-phosphate aldose-ketose-isomerase, EC 5.3.1.20, 5.3.1.6
   D-ribulose 5-phosphate(2-) <=> D-ribose 5-phosphate  (intracellular)
   Genes: BpOF4_06330 or BpOF4_06920 or MetaCyc_GJI9_3690_MONOMER

10. D-Ribulose-5-phosphate 3-epimerase, EC 5.1.3.1
   D-xylulose 5-phosphate(2-) <=> D-ribulose 5-phosphate(2-)  (intracellular)
   Genes: BpOF4_00415 or MetaCyc_GJI9_2494_MONOMER

11. 6-phospho-D-gluconate:NADP+ 2-oxidoreductase (decarboxylating), EC 1.1.1.-, 1.1.1.44
   CO(2) + D-ribulose 5-phosphate(2-) + NADPH <=> 6-phosphonatooxy-D-gluconate + NADP(+)  (intracellular)
   Genes: BpOF4_01170 or MetaCyc_GJI9_2644_MONOMER

12. ATP:D-Gluconate 6-phosphotransferase, EC 2.7.1.12
   H(+) + 6-phosphonatooxy-D-gluconate + ADP <=> ATP + D-gluconate  (intracellular)
   Genes: BpOF4_01180 or MetaCyc_GJI9_2646_MONOMER

13. D-Glucono-1,5-lactone lactonohydrolase, EC 3.1.1.17
   H2O + D-glucono-1,5-lactone <=> H(+) + D-gluconate  (intracellular)

14. D-gluconate:NADP+ 2-oxidoreductase, EC 1.1.1.215
   H(+) + 2-dehydro-D-gluconate + NADPH <=> D-gluconate + NADP(+)  (intracellular)

15. D-glucose-6-phosphate:NADP+ 1-oxidoreductase, EC 1.1.1.49
   H(+) + 6-O-phosphono-D-glucono-1,5-lactone + NADPH <=> NADP(+) + beta-D-glucose 6-phosphate(2-)  (intracellular)

16. alpha-D-Glucose 6-phosphate ketol-isomerase, EC 5.1.3.15, 5.3.1.9
   alpha-D-glucose 6-phosphate(2-) <=> beta-D-glucose 6-phosphate(2-)  (intracellular)
   Genes: BpOF4_04585

17. beta-D-Glucose:NADP+ 1-oxoreductase, EC 1.1.1.119, 1.1.1.47
   H(+) + D-glucono-1,5-lactone + NADPH <=> beta-D-glucose + NADP(+)  (intracellular)
   Genes: MetaCyc_GJI9_2330_MONOMER

18. D-glyceraldehyde 3-phosphate:NADP+ oxidoreductase, EC 1.2.1.9
   H2O + NADP(+) + D-glyceraldehyde 3-phosphate <=> 2 H(+) + 3-phospho-D-glycerate + NADPH  (intracellular)
   Genes: MetaCyc_GJI9_1644_MONOMER or MetaCyc_GJI9_3484_MONOMER

19. 6-Phospho-D-glucono-1,5-lactone lactonohydrolase, EC 3.1.1.31
   H2O + 6-O-phosphono-D-glucono-1,5-lactone <=> H(+) + 6-phosphonatooxy-D-gluconate  (intracellular)
   Genes: MetaCyc_GJI9_2134_MONOMER

20. D-Fructose 6-phosphate:D-glyceraldehyde-3-phosphate glycolaldehyde transferase, EC 2.2.1.1
   D-xylulose 5-phosphate(2-) + D-erythrose 4-phosphate(2-) <=> D-glyceraldehyde 3-phosphate + beta-D-fructofuranose 6-phosphate(2-)  (intracellular)
   Genes: BpOF4_19425 or MetaCyc_GJI9_2345_MONOMER

21. sedoheptulose-7-phosphate:D-glyceraldehyde-3-phosphate glyceronetransferase, EC 2.2.1.2
   D-erythrose 4-phosphate(2-) + beta-D-fructofuranose 6-phosphate(2-) <=> sedoheptulose 7-phosphate(2-) + D-glyceraldehyde 3-phosphate  (intracellular)
   Genes: BpOF4_07005 or MetaCyc_GJI9_3823_MONOMER

22. D-Xylulose 5-phosphate D-glyceraldehyde-3-phosphate-lyase (adding phosphate; acetyl-phosphate-forming), EC 4.1.2.22, 4.1.2.9
   H2O + acetyl phosphate(2-) + D-glyceraldehyde 3-phosphate <=> D-xylulose 5-phosphate(2-) + phosphate  (intracellular)

23. ATP:D-fructose-6-phosphate 1-phosphotransferase, EC 2.7.1.11
   H(+) + D-fructofuranose 1,6-bisphosphate(4-) + ADP <=> ATP + beta-D-fructofuranose 6-phosphate(2-)  (intracellular)
   Genes: BpOF4_03385 or BpOF4_04925 or BpOF4_06995 or MetaCyc_GJI9_3106_MONOMER

24. D-Fructose-1,6-bisphosphate 1-phosphohydrolase, EC 3.1.3.11
   H2O + D-fructofuranose 1,6-bisphosphate(4-) <=> beta-D-fructofuranose 6-phosphate(2-) + phosphate  (intracellular)
   Genes: BpOF4_04925 or BpOF4_06995 or BpOF4_03385 or MetaCyc_GJI9_3413_MONOMER or MetaCyc_GJI9_3821_MONOMER

25. alpha-D-Glucose 6-phosphate ketol-isomerase, EC 5.3.1.9
   beta-D-fructofuranose 6-phosphate(2-) <=> alpha-D-glucose 6-phosphate(2-)  (intracellular)
   Genes: BpOF4_04585 or MetaCyc_GJI9_3345_MONOMER

26. ADP:D-fructose-6-phosphate 1-phosphotransferase, EC 2.7.1.146
   H(+) + AMP + D-fructofuranose 1,6-bisphosphate(4-) <=> ADP + beta-D-fructofuranose 6-phosphate(2-)  (intracellular)
   Genes: BpOF4_03385 or BpOF4_04925 or BpOF4_06995

27. ATP:(R)-glycerate 2-phosphotransferase, EC 2.7.1.165, 2.7.1.31
   H(+) + 2-phospho-D-glycerate + ADP <=> D-glycerate + ATP  (intracellular)
   Genes: MetaCyc_GJI9_317_MONOMER

28. D-glucose:acceptor 1-oxidoreductase, EC 1.1.99.10, 1.1.99.35
   AH2 + D-glucono-1,5-lactone <=> D-glucopyranose + an oxidized electron acceptor  (intracellular)
   Genes: MetaCyc_GJI9_2330_MONOMER

Genes: BpOF4_07010, MetaCyc_GJI9_3824_MONOMER, BpOF4_03385, BpOF4_04925, BpOF4_06995, MetaCyc_GJI9_3106_MONOMER, MetaCyc_GJI9_3413_MONOMER, MetaCyc_GJI9_3821_MONOMER, BpOF4_04585, MetaCyc_GJI9_3345_MONOMER, BpOF4_06350, BpOF4_14755, MetaCyc_GJI9_1421_MONOMER, BpOF4_13380, MetaCyc_GJI9_1143_MONOMER, BpOF4_08225, MetaCyc_GJI9_62_MONOMER, BpOF4_11205, BpOF4_19425, MetaCyc_GJI9_2345_MONOMER, BpOF4_06330, BpOF4_06920, MetaCyc_GJI9_3690_MONOMER, BpOF4_00415, MetaCyc_GJI9_2494_MONOMER, BpOF4_01170, MetaCyc_GJI9_2644_MONOMER, BpOF4_01180, MetaCyc_GJI9_2646_MONOMER, BpOF4_07005, MetaCyc_GJI9_3823_MONOMER, MetaCyc_GJI9_2134_MONOMER, MetaCyc_GJI9_317_MONOMER, MetaCyc_GJI9_2330_MONOMER, MetaCyc_GJI9_1644_MONOMER, MetaCyc_GJI9_3484_MONOMER